Generated by homology with MetaCyc database (JunGeng/Microbiota-D3): dTDP-L-rhamnose biosynthesis
Organism: an organism or community that the file does not name
4 reactions and 5 genes.

1. glucose-1-phosphate thymidylyltransferase;dTDP-glucose pyrophosphorylase (DTDPGLUCOSEPP-RXN), EC 2.7.7.24
   alpha-D-glucopyranose 1-phosphate + H+ + dTTP → dTDP-alpha-D-glucose + diphosphate  (system)
   Genes: WP_002574755.1 or WP_002577421.1
   Rhea 15228; KEGG R02328

2. dTDP-glucose 4,6-dehydratase;dTDP-D-glucose 4,6-dehydratase;dTDP-glucose-4,6-dehydratase (DTDPGLUCDEHYDRAT-RXN), EC 4.2.1.46
   dTDP-alpha-D-glucose → dTDP-4-dehydro-6-deoxy-alpha-D-glucopyranose + H2O  (system)
   Genes: WP_002568333.1
   Rhea 17221; KEGG R06513

3. dTDP-4-dehydro-6-deoxy-alpha-D-glucose 3,5-epimerase;dTDP-4-dehydrorhamnose 3,5-epimerase;dTDP-4-keto-6-deoxyglucose 3,5-epimerase;dTDP-4-dehydro-6-deoxy-glucose-3,5-epimerase;dTDP-alpha-L-rhamnose synthase (DTDPDEHYDRHAMEPIM-RXN), EC 5.1.3.13
   dTDP-4-dehydro-6-deoxy-alpha-D-glucopyranose → dTDP-4-dehydro-beta-L-rhamnose  (system)
   Genes: WP_002577448.1
   Rhea 16969; KEGG R06514

4. dTDP-4-dehydrorhamnose reductase;dTDP-alpha-L-rhamnose synthase (DTDPDEHYRHAMREDUCT-RXN), EC 1.1.1.133
   dTDP-beta-L-rhamnose + NADP+ ⇌ dTDP-4-dehydro-beta-L-rhamnose + NADPH + H+  (system)
   Genes: WP_034557126.1
   Rhea 21796; KEGG R02777